A KEGG organism pathway
Organism: Lacinutrix sp. Bg11-31 (Prokaryotes > Bacteria > Bacteroidota > Lacinutrix)
The steps and any description are KEGG's general ones. This genome's genes are matched to them by orthology.

Reaction sequence 1:
1. Pyruvate => (S)-2-Acetolactate. (S)-2-Acetolactate + CO2 <=> 2 Pyruvate (R00226, EC 2.2.1.6). Catalysed by acetolactate synthase I/II/III large subunit: ilvB (CW733_04750), ilvB (CW733_10230); acetolactate synthase I/III small subunit: ilvN (CW733_04755), ilvN (CW733_10225).
2. (S)-2-Acetolactate <=> 3-Hydroxy-3-methyl-2-oxobutanoic acid (R05071, EC 1.1.1.86). Catalysed by ketol-acid reductoisomerase: CW733_10220.
3. 3-Hydroxy-3-methyl-2-oxobutanoic acid => (R)-2,3-Dihydroxy-3-methylbutanoate. (R)-2,3-Dihydroxy-3-methylbutanoate + NADP+ <=> 3-Hydroxy-3-methyl-2-oxobutanoic acid + NADPH + H+ (R04440, EC 1.1.1.86). Catalysed by ketol-acid reductoisomerase: CW733_10220.
- Alternative to steps 2-3: (S)-2-Acetolactate => (R)-2,3-Dihydroxy-3-methylbutanoate. (R)-2,3-Dihydroxy-3-methylbutanoate + NADP+ <=> (S)-2-Acetolactate + NADPH + H+ (R04439, EC 1.1.1.86). Catalysed by ketol-acid reductoisomerase: CW733_10220.
4. (R)-2,3-Dihydroxy-3-methylbutanoate => 3-Methyl-2-oxobutanoic acid. (R)-2,3-Dihydroxy-3-methylbutanoate <=> 3-Methyl-2-oxobutanoic acid + H2O (R04441, EC 4.2.1.9). Catalysed by dihydroxy-acid dehydratase: ilvD (CW733_04745), ilvD (CW733_10235).
5. 3-Methyl-2-oxobutanoic acid <=> L-Valine. L-Valine + 2-Oxoglutarate <=> 3-Methyl-2-oxobutanoic acid + L-Glutamate (R01214, EC 2.6.1.42). Catalysed by branched-chain amino acid aminotransferase: CW733_00375, CW733_02550, CW733_04740, CW733_15415.
6. New starting compound: 2-Oxobutanoate => (S)-2-Aceto-2-hydroxybutanoate. Pyruvate + 2-Oxobutanoate <=> (S)-2-Aceto-2-hydroxybutanoate + CO2 (R08648, EC 2.2.1.6). Catalysed by acetolactate synthase I/II/III large subunit: ilvB; acetolactate synthase I/III small subunit: ilvN.
7. (S)-2-Aceto-2-hydroxybutanoate <=> (R)-3-Hydroxy-3-methyl-2-oxopentanoate (R05069, EC 1.1.1.86). Catalysed by ketol-acid reductoisomerase: CW733_10220.
8. (R)-3-Hydroxy-3-methyl-2-oxopentanoate => (R)-2,3-Dihydroxy-3-methylpentanoate. (R)-2,3-Dihydroxy-3-methylpentanoate + NADP+ <=> (R)-3-Hydroxy-3-methyl-2-oxopentanoate + NADPH + H+ (R05068, EC 1.1.1.86). Catalysed by ketol-acid reductoisomerase: CW733_10220.
9. (R)-2,3-Dihydroxy-3-methylpentanoate => (S)-3-Methyl-2-oxopentanoic acid. (R)-2,3-Dihydroxy-3-methylpentanoate <=> (S)-3-Methyl-2-oxopentanoic acid + H2O (R05070, EC 4.2.1.9). Catalysed by dihydroxy-acid dehydratase: ilvD.
10. (S)-3-Methyl-2-oxopentanoic acid <=> L-Isoleucine. L-Isoleucine + 2-Oxoglutarate <=> (S)-3-Methyl-2-oxopentanoic acid + L-Glutamate (R02199, EC 2.6.1.42). Catalysed by branched-chain amino acid aminotransferase: CW733_00375, CW733_02550, CW733_04740, CW733_15415.

Reaction sequence 2:
1. Oxaloacetate + Acetyl-CoA => Citrate. Citrate + CoA <=> Acetyl-CoA + H2O + Oxaloacetate (R00351, EC 2.3.3.1). Catalysed by citrate synthase: gltA (CW733_09250).
2. Citrate => Isocitrate. Citrate <=> cis-Aconitate + H2O (R01325, EC 4.2.1.3). Catalysed by aconitate hydratase: CW733_07650; aconitate hydratase 2 / 2-methylisocitrate dehydratase: CW733_07655. Then: Isocitrate <=> cis-Aconitate + H2O (R01900, EC 4.2.1.3). Catalysed by aconitate hydratase: CW733_07650; aconitate hydratase 2 / 2-methylisocitrate dehydratase: CW733_07655. Alternatively: Citrate <=> Isocitrate (R01324, EC 4.2.1.3). Catalysed by aconitate hydratase: CW733_07650; aconitate hydratase 2 / 2-methylisocitrate dehydratase: CW733_07655.
3. Isocitrate => 2-Oxoglutarate. Isocitrate + NADP+ <=> Oxalosuccinate + NADPH + H+ (R01899, EC 1.1.1.42). Catalysed by isocitrate dehydrogenase: CW733_07435. Then: Oxalosuccinate <=> 2-Oxoglutarate + CO2 (R00268, EC 1.1.1.42). Catalysed by isocitrate dehydrogenase: CW733_07435. Alternatively: Isocitrate + NADP+ <=> 2-Oxoglutarate + CO2 + NADPH + H+ (R00267, EC 1.1.1.42). Catalysed by isocitrate dehydrogenase: CW733_07435.

Reaction sequence 3:
1. 3-Methyl-2-oxobutanoic acid + Acetyl-CoA => alpha-Isopropylmalate. alpha-Isopropylmalate + CoA <=> Acetyl-CoA + 3-Methyl-2-oxobutanoic acid + H2O (R01213, EC 2.3.3.13). Catalysed by 2-isopropylmalate synthase: CW733_10115.
2. alpha-Isopropylmalate => (2R,3S)-3-Isopropylmalate. alpha-Isopropylmalate <=> 2-Isopropylmaleate + H2O (R03968, EC 4.2.1.33). Catalysed by 3-isopropylmalate/(R)-2-methylmalate dehydratase large subunit: leuC (CW733_10120); 3-isopropylmalate/(R)-2-methylmalate dehydratase small subunit: leuD (CW733_10125). Then: (2R,3S)-3-Isopropylmalate <=> 2-Isopropylmaleate + H2O (R04001, EC 4.2.1.33). Catalysed by 3-isopropylmalate/(R)-2-methylmalate dehydratase large subunit: leuC; 3-isopropylmalate/(R)-2-methylmalate dehydratase small subunit: leuD.
3. (2R,3S)-3-Isopropylmalate => 4-Methyl-2-oxopentanoate. (2R,3S)-3-Isopropylmalate + NAD+ <=> (2S)-2-Isopropyl-3-oxosuccinate + NADH + H+ (R04426, EC 1.1.1.85). Catalysed by 3-isopropylmalate dehydrogenase: leuB (CW733_10130). Then: 4-Methyl-2-oxopentanoate + CO2 <=> (2S)-2-Isopropyl-3-oxosuccinate (R01652). Non-enzymatic.

Reaction sequence 4 (genes listed for only part of it):
1. L-Glutamate => N-Acetyl-L-glutamate. Reaction R00259. No gene is listed for this step.
2. N-Acetyl-L-glutamate => N-Acetyl-L-glutamate 5-phosphate. ATP + N-Acetyl-L-glutamate <=> ADP + N-Acetyl-L-glutamate 5-phosphate (R02649, EC 2.7.2.8). Catalysed by acetylglutamate kinase: argB (CW733_10180).
3. N-Acetyl-L-glutamate 5-phosphate => N-Acetyl-L-glutamate 5-semialdehyde. N-Acetyl-L-glutamate 5-semialdehyde + Orthophosphate + NADP+ <=> N-Acetyl-L-glutamate 5-phosphate + NADPH + H+ (R03443, EC 1.2.1.38). Catalysed by N-acetyl-gamma-glutamyl-phosphate reductase: CW733_10200.
4. N-Acetyl-L-glutamate 5-semialdehyde => N-Acetylornithine. N-Acetylornithine + 2-Oxoglutarate <=> N-Acetyl-L-glutamate 5-semialdehyde + L-Glutamate (R02283, EC 2.6.1.11). Catalysed by acetylornithine/N-succinyldiaminopimelate aminotransferase: CW733_10190, CW733_14305.
5. N-Acetylornithine => L-Ornithine. N-Acetylornithine + H2O <=> Acetate + L-Ornithine (R00669, EC 3.5.1.16). Catalysed by acetylornithine deacetylase: CW733_10175.

Reaction sequence 5 (genes listed for only part of it):
1. Pyruvate => (R)-2-Methylmalate. Reaction R07399. No gene is listed for this step.
2. (R)-2-Methylmalate => 2-Methylmaleate. (R)-2-Methylmalate <=> 2-Methylmaleate + H2O (R03896, EC 4.2.1.35). Catalysed by 3-isopropylmalate/(R)-2-methylmalate dehydratase large subunit: leuC; 3-isopropylmalate/(R)-2-methylmalate dehydratase small subunit: leuD.
3. 2-Methylmaleate => D-erythro-3-Methylmalate. 2-Methylmaleate + H2O <=> D-erythro-3-Methylmalate (R03898, EC 4.2.1.35). Catalysed by 3-isopropylmalate/(R)-2-methylmalate dehydratase large subunit: leuC; 3-isopropylmalate/(R)-2-methylmalate dehydratase small subunit: leuD.
4. D-erythro-3-Methylmalate => 2-Oxobutanoate. 2-Oxobutanoate + CO2 + NADH + H+ <=> D-erythro-3-Methylmalate + NAD+ (R00994, EC 1.1.1.85). Catalysed by 3-isopropylmalate dehydrogenase: leuB.

Further reactions:
- L-Aspartate => 4-Phospho-L-aspartate. ATP + L-Aspartate <=> ADP + 4-Phospho-L-aspartate (R00480, EC 2.7.2.4). Catalysed by aspartate kinase: CW733_11405, CW733_11760.
- 4-Phospho-L-aspartate => L-Aspartate 4-semialdehyde. L-Aspartate 4-semialdehyde + Orthophosphate + NADP+ <=> 4-Phospho-L-aspartate + NADPH + H+ (R02291, EC 1.2.1.11). Catalysed by aspartate-semialdehyde dehydrogenase: CW733_13245.
- Links 2-Oxoglutarate + L-Phenylalanine and L-Glutamate + Phenylpyruvate. L-Phenylalanine + 2-Oxoglutarate <=> Phenylpyruvate + L-Glutamate (R00694, EC 2.6.1.1). Catalysed by aspartate aminotransferase: CW733_09705, CW733_09740.
- Links 2-Oxoglutarate + L-Tyrosine and L-Glutamate + 3-(4-Hydroxyphenyl)pyruvate. L-Tyrosine + 2-Oxoglutarate <=> 3-(4-Hydroxyphenyl)pyruvate + L-Glutamate (R00734, EC 2.6.1.1). Catalysed by aspartate aminotransferase: CW733_09705, CW733_09740.
- 2-Oxoglutarate => Succinyl-CoA. 2-Oxoglutarate + CoA + NAD+ <=> Succinyl-CoA + CO2 + NADH + H+ (R08549, EC 1.2.1.105). Catalysed by 2-oxoglutarate dehydrogenase E1 component: CW733_11035; dihydrolipoyl dehydrogenase: lpdA (CW733_03365), lpdA (CW733_05725); 2-oxoglutarate dehydrogenase E2 component (dihydrolipoamide succinyltransferase): CW733_08595, CW733_11025, CW733_15410.
- 2-Oxoadipate => Glutaryl-CoA. 2-Oxoadipate + CoA + NAD+ <=> Glutaryl-CoA + CO2 + NADH + H+ (R01933, EC 1.2.1.-). Catalysed by dihydrolipoyl dehydrogenase: lpdA; 2-oxoglutarate dehydrogenase E2 component (dihydrolipoamide succinyltransferase): CW733_08595, CW733_11025, CW733_15410.
- Pyruvate => Acetyl-CoA. Pyruvate + CoA + NAD+ <=> Acetyl-CoA + CO2 + NADH + H+ (R00209, EC 1.2.1.104). Catalysed by pyruvate dehydrogenase E1 component subunit alpha: pdhA (CW733_00105); pyruvate dehydrogenase E1 component subunit beta: CW733_14985; dihydrolipoyl dehydrogenase: lpdA; pyruvate dehydrogenase E2 component (dihydrolipoyllysine-residue acetyltransferase): CW733_00110.
- 3-Methyl-2-oxobutanoic acid => 2-Methylpropanoyl-CoA. 3-Methyl-2-oxobutanoic acid + CoA + NAD+ <=> 2-Methylpropanoyl-CoA + CO2 + NADH + H+ (R01210, EC 1.2.1.25). Catalysed by dihydrolipoyl dehydrogenase: lpdA; 2-oxoisovalerate dehydrogenase E1 component: CW733_04870, CW733_15420.
- 2-Oxobutanoate <=> (S)-2-Aminobutanoate. (S)-2-Aminobutanoate + 2-Oxoglutarate <=> 2-Oxobutanoate + L-Glutamate (R10991, EC 2.6.1.42). Catalysed by branched-chain amino acid aminotransferase: CW733_00375, CW733_02550, CW733_04740, CW733_15415.
- (S)-3-Methyl-2-oxopentanoic acid => (S)-2-Methylbutanoyl-CoA. (S)-3-Methyl-2-oxopentanoic acid + CoA + NAD+ <=> (S)-2-Methylbutanoyl-CoA + CO2 + NADH + H+ (R03171, EC 1.2.1.25). Catalysed by dihydrolipoyl dehydrogenase: lpdA; 2-oxoisovalerate dehydrogenase E1 component: CW733_04870, CW733_15420.
- Oxaloacetate <=> L-Aspartate. L-Aspartate + 2-Oxoglutarate <=> Oxaloacetate + L-Glutamate (R00355, EC 2.6.1.1). Catalysed by aspartate aminotransferase: CW733_09705, CW733_09740.
- alpha-Isopropylmalate => (2R,3S)-3-Isopropylmalate. (2R,3S)-3-Isopropylmalate <=> alpha-Isopropylmalate (R10170, EC 4.2.1.33). Catalysed by 3-isopropylmalate/(R)-2-methylmalate dehydratase large subunit: leuC; 3-isopropylmalate/(R)-2-methylmalate dehydratase small subunit: leuD.
- (2R,3S)-3-Isopropylmalate => 4-Methyl-2-oxopentanoate. (2R,3S)-3-Isopropylmalate + NAD+ <=> 4-Methyl-2-oxopentanoate + CO2 + NADH + H+ (R10052, EC 1.1.1.85). Catalysed by 3-isopropylmalate dehydrogenase: leuB.
- 4-Methyl-2-oxopentanoate <=> L-Leucine. L-Leucine + 2-Oxoglutarate <=> 4-Methyl-2-oxopentanoate + L-Glutamate (R01090, EC 2.6.1.42). Catalysed by branched-chain amino acid aminotransferase: CW733_00375, CW733_02550, CW733_04740, CW733_15415.
- 4-Methyl-2-oxopentanoate => 3-Methylbutanoyl-CoA. 4-Methyl-2-oxopentanoate + CoA + NAD+ <=> 3-Methylbutanoyl-CoA + CO2 + NADH + H+ (R01651, EC 1.2.1.25). Catalysed by dihydrolipoyl dehydrogenase: lpdA; 2-oxoisovalerate dehydrogenase E1 component: CW733_04870, CW733_15420.
- L-Alanine <=> Pyruvate. L-Alanine + Glyoxylate <=> Pyruvate + Glycine (R00369, EC 2.6.1.44). Catalysed by alanine-glyoxylate transaminase / serine-glyoxylate transaminase / serine-pyruvate transaminase: CW733_14215.
- 2-(2'-Methylthio)ethylmalic acid <=> 3-(2'-Methylthio)ethylmalic acid (R08620, EC 4.2.1.170). Catalysed by 3-isopropylmalate/(R)-2-methylmalate dehydratase large subunit: leuC.
- Links 2-Oxo-5-methylthiopentanoic acid and Homomethionine. 2-Oxo-5-methylthiopentanoic acid + L-Amino acid <=> Homomethionine + 2-Oxo acid (R08622, EC 2.6.1.-). Catalysed by branched-chain amino acid aminotransferase: CW733_00375, CW733_02550, CW733_04740, CW733_15415.
- 2-(3'-Methylthio)propylmalic acid <=> 3-(3'-Methylthio)propylmalic acid (R08624, EC 4.2.1.170). Catalysed by 3-isopropylmalate/(R)-2-methylmalate dehydratase large subunit: leuC.
- Links 2-Oxo-6-methylthiohexanoic acid and Dihomomethionine. 2-Oxo-6-methylthiohexanoic acid + L-Amino acid <=> Dihomomethionine + 2-Oxo acid (R08626, EC 2.6.1.-). Catalysed by branched-chain amino acid aminotransferase: CW733_00375, CW733_02550, CW733_04740, CW733_15415.
- 2-(4'-Methylthio)butylmalic acid <=> 3-(4'-Methylthio)butylmalic acid (R08628, EC 4.2.1.170). Catalysed by 3-isopropylmalate/(R)-2-methylmalate dehydratase large subunit: leuC.
- 2-(5'-Methylthio)pentylmalic acid <=> 3-(5'-Methylthio)pentylmalic acid (R08634, EC 4.2.1.170). Catalysed by 3-isopropylmalate/(R)-2-methylmalate dehydratase large subunit: leuC.
- 2-(6'-Methylthio)hexylmalic acid <=> 3-(6'-Methylthio)hexylmalic acid (R08641, EC 4.2.1.170). Catalysed by 3-isopropylmalate/(R)-2-methylmalate dehydratase large subunit: leuC.
- 2-(7'-Methylthio)heptylmalic acid <=> 3-(7'-Methylthio)heptylmalic acid (R08645, EC 4.2.1.170). Catalysed by 3-isopropylmalate/(R)-2-methylmalate dehydratase large subunit: leuC.

The pathway described above: 2-Oxocarboxylic acid metabolism - Lacinutrix sp. Bg11-31
KEGG pathway laci01210
Class: Pathway map

2-Oxocarboxylic acids, also called 2-oxo acids and alpha-keto acids, are the most elementary set of metabolites that includes pyruvate (2-oxopropanoate), 2-oxobutanoate, oxaloacetate (2-oxosuccinate) and 2-oxoglutarate. This diagram illustrates the architecture of chain extension and modification reaction modules for 2-oxocarboxylic acids. The chain extension module RM001 is a tricarboxylic pathway where acetyl-CoA derived carbon is used to extend the chain length by one. The chain modification modules RM002 (including RM032) and RM033, together with a reductive amination step (RC00006 or RC00036), generate basic and branched-chain amino acids, respectively. The modification module RM030 is used in the biosynthesis of glucosinolates, a class of plant secondary metabolites, for conversion to oxime followed by addition of thio-glucose moiety. Furthermore, the chain extension from 2-oxoadipate to 2-oxosuberate is followed by coenzyme B biosynthesis in methonogenic archaea.

Modules complete in this genome:
- Valine/isoleucine biosynthesis, pyruvate => valine / 2-oxobutanoate => isoleucine (M00019)
- Citrate cycle, first carbon oxidation, oxaloacetate => 2-oxoglutarate (M00010)
- Citrate cycle, second carbon oxidation, 2-oxoglutarate => oxaloacetate (M00011)
- Leucine biosynthesis, 2-oxoisovalerate => 2-oxoisocaproate (M00432)
- Pyruvate oxidation, pyruvate => acetyl-CoA (M00307)

Related pathways:
- Citrate cycle (TCA cycle); Arginine biosynthesis; Alanine, aspartate and glutamate metabolism; Glycine, serine and threonine metabolism; Cysteine and methionine metabolism; Valine, leucine and isoleucine biosynthesis; Lysine biosynthesis; Lysine degradation; Pyruvate metabolism; Propanoate metabolism; Methane metabolism
